Pyrimidine metabolism in Escherichia coli
Subsystem of Escherichia_coli_str__K-12_substr__MG1655_SEED_model (Waschina/gapseqEval), a genome-scale metabolic model of Escherichia coli. It holds 63 reactions and 39 genes.
The model file names no subsystems; reactions are grouped by the subsystem or pathway that their identifiers have in BiGG, VMH, KEGG or MetaCyc, so a group may be only a fragment of its pathway.

- ATP + CMP + H+ ⇌ ADP + CDP in the cytosol_0. ATP:CMP phosphotransferase (EC 2.7.4.14, 2.7.4.25), encoded by fig|511145.696.peg.2982.
- CDP + trdrd → H2O + dCDP + trdox in the cytosol_0. 2'-Deoxycytidine diphosphate:oxidized-thioredoxin 2'-oxidoreductase (EC 1.17.4.1), encoded by fig|511145.696.peg.1545 or (fig|511145.696.peg.1089 and fig|511145.696.peg.1088 and fig|511145.696.peg.1090) or fig|511145.696.peg.1546.
- ATP + dCDP ⇌ ADP + dCTP in the cytosol_0. ATP dCDP phosphotransferase (EC 2.7.4.6), encoded by fig|511145.696.peg.1248.
- dCTP + Cytidine ⇌ CMP + H+ + dCDP in the cytosol_0. dCTP:cytidine 5'-phosphotransferase (EC 2.7.1.48), encoded by fig|511145.696.peg.950.
- ATP + H+ + dCMP ⇌ ADP + dCDP in the cytosol_0. ATP dCMP phosphotransferase (EC 2.7.4.14, 2.7.4.25), encoded by fig|511145.696.peg.2982.
- Uridine + dCTP ⇌ H+ + UMP + dCDP in the cytosol_0. dCTP:uridine 5'-phosphotransferase (EC 2.7.1.48), encoded by fig|511145.696.peg.950.
- dATP + Uridine ⇌ H+ + UMP + dADP in the cytosol_0. dATP:uridine 5'-phosphotransferase (EC 2.7.1.48), encoded by fig|511145.696.peg.950.
- Uridine + TTP ⇌ H+ + UMP + dTDP in the cytosol_0. dTTP:uridine 5'-phosphotransferase (EC 2.7.1.48), encoded by fig|511145.696.peg.950.
- H2O + UMP → Phosphate + Uridine in the cytosol_0. Uridine 5'-monophosphate phosphohydrolase (EC 3.1.3.5), encoded by fig|511145.696.peg.3424.
- UTP + Uridine ⇌ UDP + H+ + UMP in the cytosol_0. UTP:uridine 5'-phosphotransferase (EC 2.7.1.48), encoded by fig|511145.696.peg.950.
- dGTP + Uridine ⇌ H+ + UMP + dGDP in the cytosol_0. dGTP:uridine 5'-phosphotransferase (EC 2.7.1.48), encoded by fig|511145.696.peg.950.
- GTP + Uridine ⇌ GDP + H+ + UMP in the cytosol_0. GTP:uridine 5'-phosphotransferase (EC 2.7.1.48), encoded by fig|511145.696.peg.1731 or fig|511145.696.peg.950.
- ATP + H+ + UMP ⇌ ADP + UDP in the cytosol_0. ATP UMP phosphotransferase (EC 2.7.4.14, 2.7.4.22, 2.7.4.4), encoded by fig|511145.696.peg.3747 or fig|511145.696.peg.3430 or fig|511145.696.peg.59.
- ATP + Uridine ⇌ ADP + H+ + UMP in the cytosol_0. ATP:uridine 5'-phosphotransferase (EC 2.7.1.48), encoded by fig|511145.696.peg.1731 or fig|511145.696.peg.950.
- Uridine + dUTP ⇌ H+ + UMP + dUDP in the cytosol_0. dUTP:uridine 5'-phosphotransferase (EC 2.7.1.48), encoded by fig|511145.696.peg.950.
- ITP + Uridine ⇌ H+ + IDP + UMP in the cytosol_0. ITP:uridine 5'-phosphotransferase (EC 2.7.1.48), encoded by fig|511145.696.peg.1731 or fig|511145.696.peg.950.
- ITP + Cytidine ⇌ CMP + H+ + IDP in the cytosol_0. ITP:cytidine 5'-phosphotransferase (EC 2.7.1.48), encoded by fig|511145.696.peg.2982 or fig|511145.696.peg.950.
- dUTP + Cytidine ⇌ CMP + H+ + dUDP in the cytosol_0. dUTP:cytidine 5'-phosphotransferase (EC 2.7.1.48), encoded by fig|511145.696.peg.950.
- ATP + dUDP ⇌ ADP + dUTP in the cytosol_0. ATP dUDP phosphotransferase (EC 2.7.4.6), encoded by fig|511145.696.peg.1248.
- H2O + dUTP → PPi + 2 H+ + dUMP in the cytosol_0. dUTP nucleotidohydrolase (EC 3.6.1.19, 3.6.1.23), encoded by fig|511145.696.peg.67 or fig|511145.696.peg.684.
- ATP + Deoxyuridine ⇌ ADP + H+ + dUMP in the cytosol_0. ATP:deoxyuridine 5'-phosphotransferase (EC 2.7.1.21), encoded by fig|511145.696.peg.2631.
- 2 H2O + dCTP ⇌ PPi + NH3 + H+ + dUMP in the cytosol_0. dCTP aminohydrolase (dUMP-forming) (EC 3.5.4.30), encoded by fig|511145.696.peg.1645.
- ATP + H+ + dUMP ⇌ ADP + dUDP in the cytosol_0. ATP dUMP phosphotransferase (EC 2.7.4.4, 2.7.4.9), encoded by fig|511145.696.peg.3747 or fig|511145.696.peg.59.
- H2O + dUMP → Phosphate + Deoxyuridine in the cytosol_0. 2 Deoxyuridine 5 monophosphate phosphohydrolase (EC 3.1.3.5), encoded by fig|511145.696.peg.3424.
- Phosphate + Deoxyuridine ⇌ Uracil + deoxyribose-1-phosphate in the cytosol_0. deoxyuridine:orthophosphate 2-deoxy-D-ribosyltransferase (EC 2.4.2.1, 2.4.2.23, 2.4.2.3), encoded by fig|511145.696.peg.3948.
- Uracil + PRPP → PPi + H+ + UMP in the cytosol_0. UMP diphosphate phospho alpha D ribosyltransferase (EC 2.4.2.9), encoded by unknown gene and fig|511145.696.peg.1271.
- Phosphate + Uridine ⇌ Uracil + Ribose 1-phosphate in the cytosol_0. Uridine phosphate alpha D ribosyltransferase (EC 2.4.2.2, 2.4.2.3), encoded by fig|511145.696.peg.4538.
- Phosphate + Thymidine ⇌ Thymine + deoxyribose-1-phosphate in the cytosol_0. thymidine phosphate deoxy alpha D ribosyltransferase (EC 2.4.2.2, 2.4.2.4), encoded by fig|511145.696.peg.3950.
- 5-10-Methylenetetrahydrofolate + dUMP → dTMP + Dihydrofolate in the cytosol_0. 5,10-Methylenetetrahydrofolate:dUMP C-methyltransferase (EC 2.1.1.45), encoded by fig|511145.696.peg.927.
- H2O + dTMP → Phosphate + Thymidine in the cytosol_0. Thymidylate 5'-phosphohydrolase (EC 3.1.3.35, 3.1.3.5), encoded by fig|511145.696.peg.3424.
- ATP + Thymidine ⇌ ADP + H+ + dTMP in the cytosol_0. ATP:thymidine 5'-phosphotransferase (EC 2.7.1.21), encoded by fig|511145.696.peg.2631.
- ATP + H+ + dTMP ⇌ ADP + dTDP in the cytosol_0. ATP:dTMP phosphotransferase (EC 2.7.4.12, 2.7.4.13, 2.7.4.9), encoded by fig|511145.696.peg.2783.
- TTP + Cytidine ⇌ CMP + H+ + dTDP in the cytosol_0. dTTP:cytidine 5'-phosphotransferase (EC 2.7.1.48), encoded by fig|511145.696.peg.950.
- ATP + dTDP ⇌ ADP + TTP in the cytosol_0. ATP dTDP phosphotransferase (EC 2.7.4.6), encoded by fig|511145.696.peg.1248.
- dGTP + Cytidine ⇌ CMP + H+ + dGDP in the cytosol_0. dGTP:cytidine 5'-phosphotransferase (EC 2.7.1.48), encoded by fig|511145.696.peg.950.
- dATP + Cytidine ⇌ CMP + H+ + dADP in the cytosol_0. dATP:cytidine 5'-phosphotransferase (EC 2.7.1.48), encoded by fig|511145.696.peg.950.
- H2O + H+ + dCTP → NH3 + dUTP in the cytosol_0. dCTP aminohydrolase (EC 3.5.4.13), encoded by fig|511145.696.peg.1732.
- NADPH + H+ + trdox ⇌ NADP + trdrd in the cytosol_0. NADPH oxidized thioredoxin oxidoreductase (EC 1.6.4.5, 1.8.1.9), encoded by fig|511145.696.peg.3007.
- CTP + trdrd → H2O + dCTP + trdox in the cytosol_0. 2 Deoxyuridine 5 triphosphate oxydized thioredoxin 2 oxidoreductase (EC 1.17.4.2), encoded by fig|511145.696.peg.4120.
- UTP + trdrd → H2O + dUTP + trdox in the cytosol_0. 2 Deoxyuridine 5 triphosphate oxydized thioredoxin 2 oxidoreductase (EC 1.17.4.2), encoded by fig|511145.696.peg.4120.
- UDP + trdrd → H2O + dUDP + trdox in the cytosol_0. 2 Deoxyuridine 5 diphosphate oxidized thioredoxin 2 oxidoreductase (EC 1.17.4.1), encoded by fig|511145.696.peg.1545 or (fig|511145.696.peg.1089 and fig|511145.696.peg.1088 and fig|511145.696.peg.1090) or fig|511145.696.peg.1546.
- ATP + CDP ⇌ ADP + CTP in the cytosol_0. ATP CDP phosphotransferase (EC 2.7.4.6), encoded by fig|511145.696.peg.1248.
- ATP + NH3 + UTP ⇌ ADP + Phosphate + CTP + 2 H+ in the cytosol_0. UTP:ammonia ligase(ADP-forming) (EC 6.3.4.2), encoded by fig|511145.696.peg.975 or fig|511145.696.peg.567.
- H2O + CTP + H+ → NH3 + UTP in the cytosol_0. CTP aminohydrolase (EC 3.5.4.13), encoded by fig|511145.696.peg.1732.
- H2O + ATP + L-Glutamine + UTP → ADP + Phosphate + L-Glutamate + CTP + 2 H+ in the cytosol_0. UTP L glutamine amido ligase ADP forming (EC 6.3.4.2), encoded by fig|511145.696.peg.975 or fig|511145.696.peg.567.
- UTP + Cytidine ⇌ UDP + CMP + H+ in the cytosol_0. UTP:cytidine 5'-phosphotransferase (EC 2.7.1.48), encoded by fig|511145.696.peg.1731 or fig|511145.696.peg.950.
- ATP + UDP ⇌ ADP + UTP in the cytosol_0. ATP UDP phosphotransferase (EC 2.7.4.6), encoded by fig|511145.696.peg.1248.
- H2O + dCMP → Phosphate + Deoxycytidine in the cytosol_0. 2'-Deoxycytidine 5'-monophosphate phosphohydrolase (EC 3.1.3.-, 3.1.3.5), encoded by fig|511145.696.peg.3424.
- H2O + H+ + Deoxycytidine → NH3 + Deoxyuridine in the cytosol_0. Deoxycytidine aminohydrolase (EC 3.5.4.14, 3.5.4.5), encoded by fig|511145.696.peg.1645 or fig|511145.696.peg.3376.
- H2O + H+ + Cytosine → NH3 + Uracil in the cytosol_0. Cytosine aminohydrolase (EC 3.5.4.1), encoded by fig|511145.696.peg.3573.
- H2O + UDP-glucose → 2 H+ + Glucose-1-phosphate + UMP in the cytosol_0. UDP glucose glucophosphohydrolase (EC 3.6.1.45, 3.6.1.8, 3.6.1.9), encoded by fig|511145.696.peg.3424.
- PRPP + Orotate → PPi + H+ + Orotidylic acid in the cytosol_0. Orotidine 5 phosphate diphosphate phospho alpha D ribosyl transferase (EC 2.4.2.10), encoded by fig|511145.696.peg.65 or fig|511145.696.peg.1463.
- H+ + Orotidylic acid → CO2 + UMP in the cytosol_0. orotidine 5 phosphate carboxy lyase UMP forming (EC 4.1.1.23), encoded by fig|511145.696.peg.2580.
- H2O + S-Dihydroorotate ⇌ H+ + N-Carbamoyl-L-aspartate in the cytosol_0. (S)-Dihydroorotate amidohydrolase (EC 3.5.2.3), encoded by fig|511145.696.peg.2819.
- H2O + 2',3'-Cyclic CMP → H+ + 3'-CMP in the cytosol_0. 2',3'-Cyclic CMP 3'-nucleotidohydrolase (EC 3.1.4.16), encoded by fig|511145.696.peg.4144.
- H2O + CMP → Phosphate + Cytidine in the cytosol_0. Cytidine-5'-monophosphate phosphohydrolase (EC 3.1.3.5, 3.1.3.91), encoded by fig|511145.696.peg.3424.
- GTP + Cytidine ⇌ GDP + CMP + H+ in the cytosol_0. GTP:cytidine 5'-phosphotransferase (EC 2.7.1.-, 2.7.1.48), encoded by fig|511145.696.peg.1731 or fig|511145.696.peg.950.
- ATP + Cytidine ⇌ ADP + CMP + H+ in the cytosol_0. ATP:cytidine 5'-phosphotransferase (EC 2.7.1.-, 2.7.1.213, 2.7.1.48), encoded by fig|511145.696.peg.1731 or fig|511145.696.peg.950.
- H2O + H+ + Cytidine → NH3 + Uridine in the cytosol_0. Cytidine aminohydrolase (EC 3.5.4.5), encoded by fig|511145.696.peg.1645 or fig|511145.696.peg.3376.
- H2O + 2',3'-Cyclic UMP → H+ + 3'-UMP in the cytosol_0. 2',3'-Cyclic UMP 3'-nucleotidohydrolase (EC 3.1.4.16), encoded by fig|511145.696.peg.4144.
- H2O + H+ + 5-Methylcytosine → NH3 + Thymine in the cytosol_0. 5-Methylcytosine aminohydrolase (EC 3.5.4.1), encoded by fig|511145.696.peg.3573.
- H2O + 2 ATP + L-Glutamine + H2CO3 → 2 ADP + Phosphate + L-Glutamate + 2 H+ + Carbamoylphosphate in the cytosol_0. hydrogen carbonate L glutamine amido ligase ADP forming carbamate phosphorylating (EC 6.3.5.5), encoded by fig|511145.696.peg.3893 and fig|511145.696.peg.3894.
- L-Aspartate + Carbamoylphosphate → Phosphate + H+ + N-Carbamoyl-L-aspartate in the cytosol_0. Carbamoyl-phosphate:L-aspartate carbamoyltransferase (EC 2.1.3.2), encoded by fig|511145.696.peg.4111 or fig|511145.696.peg.4112.

Genes: fig|511145.696.peg.2982, fig|511145.696.peg.1248, fig|511145.696.peg.950, fig|511145.696.peg.3424, fig|511145.696.peg.4120, fig|511145.696.peg.2580, fig|511145.696.peg.3573, fig|511145.696.peg.65, fig|511145.696.peg.1463, fig|511145.696.peg.2819, fig|511145.696.peg.1731, fig|511145.696.peg.4144, fig|511145.696.peg.3950, fig|511145.696.peg.2631, fig|511145.696.peg.1271, fig|511145.696.peg.975, fig|511145.696.peg.567, fig|511145.696.peg.4111, fig|511145.696.peg.4112, fig|511145.696.peg.1732, fig|511145.696.peg.3893, fig|511145.696.peg.3894, fig|511145.696.peg.1645, fig|511145.696.peg.4538, fig|511145.696.peg.3747, fig|511145.696.peg.59, fig|511145.696.peg.3376, fig|511145.696.peg.1545, fig|511145.696.peg.1089, fig|511145.696.peg.1088, fig|511145.696.peg.1090, fig|511145.696.peg.1546, fig|511145.696.peg.3430, fig|511145.696.peg.3948, fig|511145.696.peg.67, fig|511145.696.peg.684, fig|511145.696.peg.2783, fig|511145.696.peg.3007, fig|511145.696.peg.927